Histidine metabolism in Lactiplantibacillus plantarum
Subsystem of Lactobacillus plantarum strain SRCM101060 (Tjmoutinho/Lactobacillus), a genome-scale metabolic model of Lactiplantibacillus plantarum. It holds 14 reactions and 14 genes.
The model file names no subsystems; reactions are grouped by the subsystem or pathway that their identifiers have in BiGG, VMH, KEGG or MetaCyc, so a group may be only a fragment of its pathway.

- 2-Oxoglutarate + L-histidinol-phosphate <-> L-Glutamate + imidazole acetol-phosphate in the cytosol. 5-Amino-2-oxopentanoate:2-oxoglutarate aminotransferase (EC 2.6.1.9), encoded by 1590_._268_._peg_._2301.
- L-Glutamate + Formamide -> H2O + N-Formimino-L-glutamate in the cytosol. N-Formimino-L-glutamate formiminohydrolase (EC 3.5.3.8), encoded by 1590_._268_._peg_._1813.
- L-Glutamate + 5-Formiminotetrahydrofolate <-> Tetrahydrofolate + N-Formimino-L-glutamate in the cytosol. 5-Formiminotetrahydrofolate:L-glutamate N-formiminotransferase (EC 2.1.2.5), encoded by 1590_._268_._peg_._2875.
- ATP + PRPP -> PPi + H+ + Phosphoribosyl-ATP in the cytosol. 1-(5-phospho-D-ribosyl)-ATP:diphosphate phospho-alpha-D-ribosyl-transferase (EC 2.4.2.17), encoded by 1590_._268_._peg_._2292.
- H2O + Phosphoribosyl-ATP -> PPi + 2 H+ + Phosphoribosyl-AMP in the cytosol. Phosphoribosyl-ATP pyrophosphohydrolase (EC 3.6.1.31), encoded by 1590_._268_._peg_._2299 and 1590_._268_._peg_._2300.
- H2O + Phosphoribosyl-AMP <-> phosphoribosylformiminoaicar-phosphate in the cytosol. 1-(5-phospho-D-ribosyl)-AMP 1,6-hydrolase (EC 3.5.4.19), encoded by 1590_._268_._peg_._2299 and 1590_._268_._peg_._2300.
- H+ + phosphoribosylformiminoaicar-phosphate <-> phosphoribulosylformimino-AICAR-phosphate in the cytosol. N-(5'-Phospho-D-ribosylformimino)-5-amino-1- (5''-phospho-D-ribosyl)-4-imidazolecarboxamide ketol-isomerase (EC 5.3.1.16), encoded by 1590_._268_._peg_._2297.
- L-Glutamine + phosphoribulosylformimino-AICAR-phosphate -> L-Glutamate + 2 H+ + D-erythro-imidazol-glycerol-phosphate + AICAR in the cytosol. Imidazole-glycerol-3-phosphate synthase (EC 2.4.2.-, 4.1.3.-, 4.3.2.10), encoded by 1590_._268_._peg_._2298.
- D-erythro-imidazol-glycerol-phosphate -> H2O + imidazole acetol-phosphate in the cytosol. D-erythro-1-(Imidazol-4-yl)glycerol 3-phosphate hydro-lyase (EC 4.2.1.19), encoded by 1590_._268_._peg_._2295 or 1590_._268_._peg_._1188.
- H2O + L-histidinol-phosphate -> Phosphate + L-Histidinol in the cytosol. L-Histidinol-phosphate phosphohydrolase (EC 3.1.3.15), encoded by 1590_._268_._peg_._2291.
- NAD + L-Histidinol <-> NADH + H+ + L-Histidinal in the cytosol. L-Histidinol:NAD+ oxidoreductase (EC 1.1.1.23), encoded by 1590_._268_._peg_._2294 or 1590_._268_._peg_._2294.
- H2O + NAD + L-Histidinal -> NADH + 2 H+ + L-Histidine in the cytosol. L-Histidinal:NAD+ oxidoreductase (EC 1.1.1.23), encoded by 1590_._268_._peg_._2294 or 1590_._268_._peg_._2294.
- H2O + Anserine <-> beta-Alanine + 1-Methylhistidine in the cytosol. beta-Alanyl-N(pai)-methyl-L-histidine hydrolase (EC 3.4.13.20, 3.4.13.5), encoded by 1590_._268_._peg_._2498.
- H2O + N-Formyl-L-aspartate <-> L-Aspartate + Formate in the cytosol. N-Formyl-L-aspartate amidohydrolase (EC 3.5.1.15, 3.5.1.8), encoded by 1590_._268_._peg_._3206.